Cardiolipin Biosynthesis CL(18:3(9Z,12Z,15Z)/20:3(5Z,8Z,11Z)/20:4(5Z,8Z,11Z,14Z)/20:4(8Z,11Z,14Z,17Z)) (SMP0086571, PW087590)

Organism: Caenorhabditis elegans
Category: Metabolite Pathway / Metabolic

Reactions and transport
1. NADH + Dihydroxyacetone phosphate + Hydrogen Ion => NAD + Glycerol 3-phosphate; catalysed by Glycerol-3-phosphate dehydrogenase [NAD(+)], cytoplasmic (gpdh-2)
2. alpha-Linolenoyl-CoA + Glycerol 3-phosphate => Coenzyme A + LPA(18:3(9Z,12Z,15Z)/0:0); catalysed by Probable glycerol-3-phosphate acyltransferase, mitochondrial (acl-6)
3. Meadoyl-CoA + LPA(18:3(9Z,12Z,15Z)/0:0) => Coenzyme A + PA(18:3(9Z,12Z,15Z)/20:3(5Z,8Z,11Z)); catalysed by Putative 1-acyl-sn-glycerol-3-phosphate acyltransferase acl-1 (acl-1)
4. Transport: PA(18:3(9Z,12Z,15Z)/20:3(5Z,8Z,11Z)) [Mitochondrial Outer Membrane] => PA(18:3(9Z,12Z,15Z)/20:3(5Z,8Z,11Z)) [Mitochondrial Inner Membrane]
5. Cytidine triphosphate + PA(18:3(9Z,12Z,15Z)/20:3(5Z,8Z,11Z)) => CDP-DG(18:3(9Z,12Z,15Z)/20:3(5Z,8Z,11Z)) + Pyrophosphate; catalysed by Phosphatidate cytidylyltransferase (cdgs-1); EC 2.7.7.41
6. CDP-DG(18:3(9Z,12Z,15Z)/20:3(5Z,8Z,11Z)) + Glycerol 3-phosphate => Cytidine monophosphate + PGP(18:3(9Z,12Z,15Z)/20:3(5Z,8Z,11Z)); catalysed by CDP-diacylglycerol--glycerol-3-phosphate 3-phosphatidyltransferase (pgs-1); EC 2.7.8.5
7. Water + PGP(18:3(9Z,12Z,15Z)/20:3(5Z,8Z,11Z)) => PG(18:3(9Z,12Z,15Z)/20:3(5Z,8Z,11Z)) + Phosphate; catalysed by Uncharacterized protein (F13D11.3)
8. PG(18:3(9Z,12Z,15Z)/20:3(5Z,8Z,11Z)) + CDP-DG(20:4(5Z,8Z,11Z,14Z)/20:4(8Z,11Z,14Z,17Z)) => Cytidine monophosphate + CL(18:3(9Z,12Z,15Z)/20:3(5Z,8Z,11Z)/20:4(5Z,8Z,11Z,14Z)/20:4(8Z,11Z,14Z,17Z)); catalysed by Probable cardiolipin synthase (CMP-forming) (crls-1)

Linked pathways
Glycolysis via Dihydroxyacetone phosphate

Proteins
Probable glycerol-3-phosphate dehydrogenase 2 (gpdh-2, P34517); Probable cardiolipin synthase (CMP-forming) (crls-1, O01916); Uncharacterized protein (F13D11.3, Q19388); CDP-diacylglycerol--glycerol-3-phosphate 3-phosphatidyltransferase (pgs-1, Q9BL79); Phosphatidate cytidylyltransferase (cdgs-1, P53439); Putative 1-acyl-sn-glycerol-3-phosphate acyltransferase acl-1 (acl-1, Q93841); Probable glycerol-3-phosphate acyltransferase, mitochondrial (acl-6, Q22949)

Metabolites
CDP-DG(18:3(9Z,12Z,15Z)/20:3(5Z,8Z,11Z)); CDP-DG(20:4(5Z,8Z,11Z,14Z)/20:4(8Z,11Z,14Z,17Z)); CL(18:3(9Z,12Z,15Z)/20:3(5Z,8Z,11Z)/20:4(5Z,8Z,11Z,14Z)/20:4(8Z,11Z,14Z,17Z)); Coenzyme A; Cytidine monophosphate; Cytidine triphosphate; Dihydroxyacetone phosphate; Glycerol 3-phosphate; Hydrogen Ion; LPA(18:3(9Z,12Z,15Z)/0:0); Meadoyl-CoA; NAD; NADH; PA(18:3(9Z,12Z,15Z)/20:3(5Z,8Z,11Z)); PG(18:3(9Z,12Z,15Z)/20:3(5Z,8Z,11Z)); PGP(18:3(9Z,12Z,15Z)/20:3(5Z,8Z,11Z)); Phosphate; Pyrophosphate; Water; alpha-Linolenoyl-CoA

Description
Cardiolipin (CL) is an important component of the inner mitochondrial membrane where it constitutes about 20% of the total lipid composition. It is essential for the optimal function of numerous enzymes that are involved in mitochondrial energy metabolism (Wikipedia). Cardiolipin biosynthesis occurs mainly in the mitochondria, but there also exists an alternative synthesis route for CDP-diacylglycerol that takes place in the endoplasmic reticulum. This second route may supplement this pathway. All membrane-localized enzymes are coloured dark green in the image. First, dihydroxyacetone phosphate (or glycerone phosphate) from glycolysis is used by the cytosolic enzyme glycerol-3-phosphate dehydrogenase [NAD(+)] to synthesize sn-glycerol 3-phosphate. Second, the mitochondrial outer membrane enzyme glycerol-3-phosphate acyltransferase esterifies an acyl-group to the sn-1 position of sn-glycerol 3-phosphate to form 1-acyl-sn-glycerol 3-phosphate (lysophosphatidic acid or LPA). Third, the enzyme 1-acyl-sn-glycerol-3-phosphate acyltransferase converts LPA into phosphatidic acid (PA or 1,2-diacyl-sn-glycerol 3-phosphate) by esterifying an acyl-group to the sn-2 position of the glycerol backbone. PA is then transferred to the inner mitochondrial membrane to continue cardiolipin synthesis. Fourth, magnesium-dependent phosphatidate cytidylyltransferase catalyzes the conversion of PA into CDP-diacylglycerol. Fifth, CDP-diacylglycerol--glycerol-3-phosphate 3-phosphatidyltransferase synthesizes phosphatidylglycerophosphate (PGP). Sixth, phosphatidylglycerophosphatase and protein-tyrosine phosphatase dephosphorylates PGP to form phosphatidylglycerol (PG). Last, cardiolipin synthase catalyzes the synthesis of cardiolipin by transferring a phosphatidyl group from a second CDP-diacylglycerol to PG.

References
PMID 22409430, PMID 28978773, PMID 26121959, PMID 7906398, PMID 9851916, PMID 24449268